One subsystem of blankName (saracardoso/Metabolic_Models), a genome-scale metabolic model of Homo sapiens: 230 reactions and 97 genes (part 1 of 2).

reaction | equation | compartment | EC | gene rule | PMID
MAR01581 | cholesterol + H+ + NADPH + O2 → 7alpha-hydroxycholesterol + H2O + NADP+ | endoplasmic reticulum | 1.14.13.17 | CYP7A1 | 1591235, 2106520, 7288293 Closed in the default model.
MAR01584 | 7alpha-hydroxycholesterol + NAD+ → 7alpha-hydroxycholest-4-en-3-one + H+ + NADH | endoplasmic reticulum | 1.1.1.181 | HSD3B7 | - Closed in the default model.
MAR01589 | 7alpha-hydroxycholest-4-en-3-one + H+ + NADPH + O2 → 7alpha,12alpha-dihydroxycholest-4-en-3-one + H2O + NADP+ | endoplasmic reticulum | 1.14.13.95 | CYP8B1 | 1591235, 6806291 Closed in the default model.
MAR01590 | 7alpha-hydroxycholest-4-en-3-one + H+ + NADH + O2 → 7alpha,12alpha-dihydroxycholest-4-en-3-one + H2O + NAD+ | endoplasmic reticulum | 1.14.13.95 | CYP8B1 | - Closed in the default model.
MAR01585 | 7alpha-hydroxycholesterol + NADP+ → 7alpha-hydroxycholest-4-en-3-one + H+ + NADPH | endoplasmic reticulum | 1.1.1.181 | HSD3B7 | 12679481 Closed in the default model.
MAR01595 | 7alpha,12alpha-dihydroxycholest-4-en-3-one + H+ + NADPH → 7alpha,12alpha-dihydroxy-5beta-cholestan-3-one + NADP+ | cytosol | 1.3.1.3, 1.3.99.6 | AKR1D1 | 7508385 Closed in the default model.
MAR01598 | 7alpha,12alpha-dihydroxy-5beta-cholestan-3-one + H+ + NADH → 5beta-cholestan-3alpha,7alpha,12alpha-triol + NAD+ | cytosol | 1.1.1.50 | AKR1C4 | 1591235, 3459552 Closed in the default model.
MAR01604 | 5beta-cholestan-3alpha,7alpha,12alpha-triol + H+ + NADPH + O2 → 5beta-cholestane-3alpha,7alpha,12alpha,26-tetrol + H2O + NADP+ | cytosol | 1.14.13.15 | CYP27A1 | 1591235, 271969, 4026854, 7077149 Closed in the default model.
MAR01608 | 5beta-cholestane-3alpha,7alpha,12alpha,26-tetrol + NAD+ → 3alpha,7alpha,12alpha-trihydroxy-5beta-cholestan-26-al + H+ + NADH | cytosol | 1.14.13.15 | CYP27A1 | 1591235, 6338006 Closed in the default model.
MAR01611 | 3alpha,7alpha,12alpha-trihydroxy-5beta-cholestan-26-al + H2O + NAD+ → 3alpha,7alpha,12alpha-trihydroxy-5beta-cholestanate + 2 H+ + NADH | cytosol | 1.14.13.15 | CYP27A1 | 1591235, 5723340, 5914340 Closed in the default model.
MAR01627 | 3alpha,7alpha,12alpha-trihydroxy-5beta-cholestanate + ATP + CoA → 25(R)THCA-CoA + AMP + PPi | cytosol | 6.2.1.7 | SLC27A5 or SLC27A2 | 10479480, 10749848, 11980911
Aldehyde Dehydrogenase (NAD+) | 3alpha,7alpha,12alpha-trihydroxy-5beta-cholestanate + 2 H+ + NADH → H2O + NAD+ + 3alpha,7alpha,12alpha-trihydroxy-5beta-cholestan-27-al | cytosol | 1.2.1.3 | ALDH3A1 or ALDH9A1 | 1591235 Closed in the default model.
RE2626C | H2O + NADP+ + 3alpha,7alpha,12alpha-trihydroxy-5beta-cholestan-27-al → 3alpha,7alpha,12alpha-trihydroxy-5beta-cholestanate + 2 H+ + NADPH | cytosol | - | - | 9210654, 9660774 Closed in the default model.
MAR01803 | 3alpha,7alpha,12alpha-trihydroxy-5beta-cholestan-26-al + H+ + NADH → 5beta-cholestane-3alpha,7alpha,12alpha,27-tetraol + NAD+ | cytosol | 1.14.13.15 | CYP27A1 | 9660774 Closed in the default model.
MAR01804 | 5beta-cholestane-3alpha,7alpha,12alpha,27-tetraol + H+ + NADPH + O2 → 5beta-cholestane-3alpha,7alpha,12alpha,27,27-pentaol + H2O + NADP+ | cytosol | 1.14.13.- | CYP2E1 or CYP27A1 | 9210654, 9660774 Closed in the default model.
RE3252C | 5beta-cholestane-3alpha,7alpha,12alpha,27,27-pentaol → H2O + 3alpha,7alpha,12alpha-trihydroxy-5beta-cholestan-27-al | cytosol | - | - | 9210654, 9660774 Closed in the default model.
RE3251C | 5beta-cholestane-3alpha,7alpha,12alpha,26-tetrol + H+ + NADPH + O2 → 5beta-cholestane-3alpha,7alpha,12alpha,27,27-pentaol + H2O + NADP+ | cytosol | - | - | 9210654, 9660774 Closed in the default model.
MAR01599 | 7alpha,12alpha-dihydroxy-5beta-cholestan-3-one + H+ + NADPH → 5beta-cholestan-3alpha,7alpha,12alpha-triol + NADP+ | cytosol | 1.1.1.50, 1.1.1.213 | AKR1C2 or AKR1C1 or AKR1C3 or AKR1C4 | 1591235, 3459552 Closed in the default model.
MAR01605 | 5beta-cholestan-3alpha,7alpha,12alpha-triol + H+ + NADPH + O2 → 5beta-cholestane-3alpha,7alpha,12alpha,26-tetrol + H2O + NADP+ | mitochondria | 1.14.13.15 | CYP27A1 | 1708392, 2019602, 9660774 Closed in the default model.
MAR01609 | 5beta-cholestane-3alpha,7alpha,12alpha,26-tetrol + NAD+ → 3alpha,7alpha,12alpha-trihydroxy-5beta-cholestan-26-al + H+ + NADH | mitochondria | 1.14.13.15 | CYP27A1 | - Closed in the default model.
MAR01613 | 3alpha,7alpha,12alpha-trihydroxy-5beta-cholestan-26-al + NADH + O2 → 3alpha,7alpha,12alpha-trihydroxy-5beta-cholestanate + H2O + NAD+ | mitochondria | 1.14.13.15 | CYP27A1 | - Closed in the default model.
Aldehyde Dehydrogenase (NAD+) | 3alpha,7alpha,12alpha-trihydroxy-5beta-cholestanate + 2 H+ + NADH → 3alpha,7alpha,12alpha-trihydroxy-5beta-cholestan-27-al + H2O + NAD+ | mitochondria | 1.2.1.3 | ALDH2 or ALDH1B1 or ALDH7A1 | 1591235 Closed in the default model.
MAR01806 | 3alpha,7alpha,12alpha-trihydroxy-5beta-cholestan-27-al + H+ + NADH → 5beta-cholestane-3alpha,7alpha,12alpha,27-tetraol + NAD+ | mitochondria | 1.14.13.15 | CYP27A1 | 9660774 Closed in the default model.
MAR01805 | 5beta-cholestane-3alpha,7alpha,12alpha,27-tetraol + H+ + NADPH + O2 → 5beta-cholestane-3alpha,7alpha,12alpha,27,27-pentaol + H2O + NADP+ | mitochondria | 1.14.13.- | CYP2E1 or CYP27A1 | 9210654, 9660774 Closed in the default model.
MAR01807 | 3alpha,7alpha,12alpha-trihydroxy-5beta-cholestan-27-al + H2O → 5beta-cholestane-3alpha,7alpha,12alpha,27,27-pentaol | mitochondria | 1.14.13.15 | CYP27A1 | 9210654, 9660774 Closed in the default model.
RE2626M | 3alpha,7alpha,12alpha-trihydroxy-5beta-cholestan-27-al + H2O + NADP+ → 3alpha,7alpha,12alpha-trihydroxy-5beta-cholestanate + 2 H+ + NADPH | mitochondria | - | CYP27A1 | 9210654, 9660774 Closed in the default model.
MAR01614 | 3alpha,7alpha,12alpha-trihydroxy-5beta-cholestan-26-al + NADPH + O2 → 3alpha,7alpha,12alpha-trihydroxy-5beta-cholestanate + H2O + NADP+ | mitochondria | 1.14.13.15 | CYP27A1 | 1708392, 9660774 Closed in the default model.
MAR01610 | 5beta-cholestane-3alpha,7alpha,12alpha,26-tetrol + NADP+ → 3alpha,7alpha,12alpha-trihydroxy-5beta-cholestan-26-al + H+ + NADPH | mitochondria | 1.14.13.15 | CYP27A1 | 1708392, 9660774 Closed in the default model.
RE2625M | 5beta-cholestane-3alpha,7alpha,12alpha,26-tetrol + NAD+ → 3alpha,7alpha,12alpha-trihydroxy-5beta-cholestan-27-al + H+ + NADH | mitochondria | 1.14.13.67 | CYP27A1 | 9660774 Closed in the default model.
RE3251M | 5beta-cholestane-3alpha,7alpha,12alpha,26-tetrol + H+ + NADPH + O2 → 5beta-cholestane-3alpha,7alpha,12alpha,27,27-pentaol + H2O + NADP+ | mitochondria | - | CYP27A1 | 9210654, 9660774 Closed in the default model.
MAR01624 | 3alpha,7alpha,12alpha-trihydroxy-5beta-cholestanate + ATP + CoA → 25(R)THCA-CoA + AMP + PPi | endoplasmic reticulum | 6.2.1.7 | SLC27A5 or SLC27A2 | 10198260, 3183523, 8301225
MAR01625 | 3alpha,7alpha,12alpha-trihydroxy-5beta-cholestanate + ATP + CoA → 25(R)THCA-CoA + AMP + PPi | peroxisome | 6.2.1.7 | SLC27A5 or SLC27A2 | -
MAR01632 | 25(R)THCA-CoA → 25(S)THCA-CoA | peroxisome | 5.1.99.4 | AMACR | 11864182, 11060344, 10709654, 11060344, 11060344
MAR01638 | 25(S)THCA-CoA + FADH2 + O2 → 3alpha,7alpha,12alpha-trihydroxy-5beta-cholest-24-enoyl-CoA + FAD + 2 H2O | peroxisome | 1.3.3.6, 1.17.99.- | ACOX3 or ACOX1 | -
MAR01642 | 3alpha,7alpha,12alpha-trihydroxy-5beta-cholest-24-enoyl-CoA + H2O → (24R,25R)3alpha,7alpha,12alpha,24-tetrahydroxy-5beta-cholestanoyl-CoA | peroxisome | 4.2.1.107 | ACAA1 and EHHADH and HSD17B4 | 8902629 Closed in the default model.
MAR01646 | (24R,25R)3alpha,7alpha,12alpha,24-tetrahydroxy-5beta-cholestanoyl-CoA + NAD+ → 3alpha,7alpha,12alpha-trihydroxy-5beta-24-oxocholestanoyl-CoA + H+ + NADH | peroxisome | 1.1.1.35, 1.1.1.211 | ACAA1 and EHHADH and HSD17B4 | 11330072
MAR01652 | 3alpha,7alpha,12alpha-trihydroxy-5beta-24-oxocholestanoyl-CoA + CoA → choloyl-CoA + propanoyl-CoA | peroxisome | 2.3.1.176, 2.3.1.16 | ACAA1 or SCP2 or MYO5B | 1121274, 11356164, 6378901
MAR01663 | choloyl-CoA + H2O → cholate + CoA + H+ | peroxisome | 3.1.2.27 | ACOT8 | 11454857, 10944470, 10817395, 11673457
MAR01667 | choloyl-CoA + taurine → CoA + taurocholate | peroxisome | 2.3.1.65 | BAAT | 10884298, 12239217, 12543708, 15026425, 3741411, 6884990
Bile Acid Coenzyme A: Amino Acid N-Acyltransferase | choloyl-CoA + glycine → CoA + glycocholate | peroxisome | 2.3.1.65 | BAAT | - Closed in the default model.
Hydroxysteroid (17-Beta) Dehydrogenase 4 | 3alpha,7alpha,12alpha-trihydroxy-5beta-cholest-24-enoyl-CoA + H+ + NADPH + O2 → 3alpha,7alpha,12alpha-trihydroxy-5beta-24-oxocholestanoyl-CoA + H2O + NADP+ | peroxisome | 3.10.1.1 | HSD17B4 | -
MAR01639 | 25(S)THCA-CoA + O2 → 3alpha,7alpha,12alpha-trihydroxy-5beta-cholest-24-enoyl-CoA + H2O2 | peroxisome | 1.3.3.6, 1.17.99.- | ACOX3 or ACOX1 | 11356170, 8943006 Closed in the default model.
MAR01635 | 25(R)THCA-CoA → 25(S)THCA-CoA | mitochondria | 5.1.99.4 | AMACR | 11864182, 11060344, 10709654, 11060344, 11060344
MAR01637 | 25(S)THCA-CoA + O2 → 3alpha,7alpha,12alpha-trihydroxy-5beta-cholest-24-enoyl-CoA + H2O2 | mitochondria | 1.3.3.6, 1.17.99.- | ACOX3 or ACOX1 | 10709654
MAR01653 | 3alpha,7alpha,12alpha-trihydroxy-5beta-24-oxocholestanoyl-CoA + CoA → choloyl-CoA + propanoyl-CoA | mitochondria | 2.3.1.176, 2.3.1.16 | ACAA1 or SCP2 or MYO5B | 1121274, 11356164, 6378901
MAR01662 | choloyl-CoA + H2O → cholate + CoA + H+ | mitochondria | 3.1.2.27 | ACOT8 | 11454857, 10944470, 10817395, 11673457
MAR03799 | H2O + propanoyl-CoA → CoA + H+ + propanoate | mitochondria | 3.1.2.2 | ACOT7 or ACOT2 or BAAT or ACOT4 or ACOT1 or ACOT6 | 11013297, 11013297 Closed in the default model.
MAR01659 | ATP [cytosol] + choloyl-CoA [cytosol] + H2O [cytosol] → ADP [cytosol] + choloyl-CoA [peroxisome] + H+ [cytosol] + Pi [cytosol] | several | - | IDH3G or PDZD4 or ABCD1 or SLC6A8 or PNCK or DUSP9 or SSR4 or SRPK3 or BCAP31 or PLXNB3 or L1CAM | 18619829 Closed in the default model.
MAR01660 | choloyl-CoA + H2O → cholate + CoA + H+ | cytosol | 3.1.2.27 | ACOT8 | 10884298
MAR01830 | cholate + H2O + NADP+ → 3alpha,12alpha-dihydroxy-5beta-cholanate + H+ + NADPH + O2 | cytosol | 1.14.13.17 | CYP7A1 | 12393855, 11344576
MAR01832 | 3alpha,12alpha-dihydroxy-5beta-cholanate + ATP + CoA ⇌ AMP + deoxycholoyl-CoA + PPi | cytosol | 6.2.1.7 | SLC27A5 or SLC27A2 | 6639941
MAR01835 | CoA + H+ + taurodeoxycholate ⇌ deoxycholoyl-CoA + taurine | cytosol | 2.3.1.65 | BAAT | 11980911, 11980911, 10884298
MAR10069 | deoxycholoyl-CoA + glycine → CoA + glycodeoxycholate | cytosol | - | - | -
MAR01834 | 3alpha,12alpha-dihydroxy-5beta-cholanate + glycine + H+ ⇌ glycodeoxycholate + H2O | cytosol | 3.5.1.24 | - | -
Glycodeoxycholic acid sulfotransferase | glycodeoxycholate + PAPS → H+ + PAP + Glycodeoxycholic acid 3-sulfate | cytosol | 2.8.2.14 | SULT2A1 | 16949895, 19131563, 25210150 Closed in the default model.
MAR01843 | PAPS + taurolithocholate ⇌ H+ + PAP + sulfotaurolithocholate | cytosol | 2.8.2.14 | SULT2A1 | -
MAR01668 | choloyl-CoA + taurine → CoA + taurocholate | cytosol | 2.3.1.65 | BAAT | 10884298, 12239217, 12543708, 15026425, 3741411, 6884990 Closed in the default model.
Taurocholic acid sulfotransferase | PAPS + taurocholate → H+ + PAP + Taurocholic acid 3-sulfate | cytosol | 2.8.2.14 | SULT2A1 | 16949895, 19131563, 25210150 Closed in the default model.
MAR01723 | chenodeoxycholoyl-CoA + taurine → CoA + taurochenodeoxycholate | cytosol | 2.3.1.65 | BAAT | 12810727, 6884990 Closed in the default model.
Taurochenodeoxycholic acid 6alpha-hydroxylase | NADPH + O2 + taurochenodeoxycholate → H2O + NADP+ + Taurohyocholic acid; N-(3alpha,6alpha,7alpha-Trihydroxy-5beta-cholan-24-oyl)taurine | cytosol | 1.14.13.97 | CYP3A4 | 10216279, 17263554 Closed in the default model.
Taurochenodeoxycholic acid sulfotransferase | PAPS + taurochenodeoxycholate → H+ + PAP + Taurochenodeoxycholic acid 3-sulfate | cytosol | 2.8.2.14 | SULT2A1 | 16949895, 19131563, 25210150 Closed in the default model.
MAR01841 | AMP + H+ + PPi + taurolithocholate ⇌ ATP + lithocholate + taurine | cytosol | 6.2.1.-, 2.3.1.65 | BAAT | 11980911, 11980911
MAR01838 | 2 H+ + lithocholate + NADPH + O2 → H2O + hyodeoxycholate + NADP+ | cytosol | 1.14.13.97 | CYP3A4 | - Closed in the default model.
UDP-Glucuronosyltransferase (UGT) cytosolic (hyodeoxycholic acid) | hyodeoxycholate + UDP-glucuronate → H+ + UDP + Hyodeoxycholic acid-24glucuronide, HDCA-24G | cytosol | 2.4.1.17 | UGT2A3 or UGT2A1 or UGT1A3 | 10529008, 8244999, 21995321, 23756265 Closed in the default model.
UDP-Glucuronosyltransferase (UGT) cytosolic (hyodeoxycholic acid) | hyodeoxycholate + UDP-glucuronate → H+ + UDP + Hyodeoxycholic acid-6glucuronide, HDCA-6G | cytosol | 2.4.1.17 | UGT2A3 or UGT2B4 or UGT2B7 or UGT2A1 | 10529008, 8244999, 23756265 Closed in the default model.
MAR10121 | ATP + CoA + hyodeoxycholate → AMP + H+ + PPi + hyodeoxycholoyl-CoA | cytosol | 6.2.1.7 | - | - Closed in the default model.
MAR10122 | H2O + hyodeoxycholoyl-CoA → CoA + hyodeoxycholate | cytosol | - | - | - Closed in the default model.
MAR10123 | taurine + hyodeoxycholoyl-CoA → CoA + H+ + tauro-hyodeoxycholic acid | cytosol | - | - | - Closed in the default model.
MAR10124 | glycine + hyodeoxycholoyl-CoA → CoA + H+ + glycohyodeoxycholic acid | cytosol | - | - | - Closed in the default model.
MAR01839 | H+ + lithocholate + NADPH + O2 → 3alpha,12alpha-dihydroxy-5beta-cholanate + H2O + NADP+ | cytosol | 1.14.13.95 | CYP8B1 | 11980911 Closed in the default model.
3-dehydro-deoxycholic acid formation | 3alpha,12alpha-dihydroxy-5beta-cholanate + H+ + NADPH + O2 → 2 H2O + NADP+ + 3-dehydro-Deoxycholate | cytosol | 1.14.13.97 | CYP3A4 | 15708356, 17263554 Closed in the default model.
UDP-Glucuronosyltransferase (UGT) cytosolic (deoxycholic acid) | 3alpha,12alpha-dihydroxy-5beta-cholanate + UDP-glucuronate → UDP + Deoxycholic acid-24glucuronide, CDA-24G | cytosol | 2.4.1.17 | UGT2B7 or UGT2A1 | 23756265, 21995321 Closed in the default model.
UDP-Glucuronosyltransferase (UGT) cytosolic (deoxycholic acid) | 3alpha,12alpha-dihydroxy-5beta-cholanate + UDP-glucuronate → UDP + Deoxycholic acid-3glucuronide, CDA-3G | cytosol | 2.4.1.17 | UGT2B7 or UGT2A1 | 23756265, 21995321 Closed in the default model.
Deoxycholic acid sulfotransferase | 3alpha,12alpha-dihydroxy-5beta-cholanate + PAPS → H+ + PAP + Deoxycholic acid 3-sulfate | cytosol | 2.8.2.14 | SULT2A1 | 16949895, 19131563, 25210150 Closed in the default model.
MAR01844 | AMP + glycolithocholate + H+ + PPi ⇌ ATP + glycine + lithocholate | cytosol | 6.2.1.-, 2.3.1.65 | BAAT | 11980911, 11980911
MAR01670 | choloyl-CoA + glycine → CoA + glycocholate | cytosol | 2.3.1.65 | BAAT | 10884298, 12239217, 12543708, 15026425, 3741411, 6884990
Glycocholic acid sulfotransferase | glycocholate + PAPS → H+ + PAP + Glycocholic acid 3-sulfate | cytosol | 2.8.2.14 | SULT2A1 | 16949895, 19131563, 25210150 Closed in the default model.
MAR01722 | chenodeoxycholoyl-CoA + glycine → CoA + glycochenodeoxycholate | cytosol | 2.3.1.65 | BAAT | 12810727, 6884990 Closed in the default model.
Glycochenodeoxycholic acid sulfotransferase | glycochenodeoxycholate + PAPS → H+ + PAP + Glycochenodeoxycholic acid 3-sulfate | cytosol | 2.8.2.14 | SULT2A1 | 16949895, 19131563, 25210150 Closed in the default model.
Formation of Glycoursodeoxycholate | glycine + Ursodeoxycholyl Coenzyme A → CoA + glycoursodeoxycholate | cytosol | - | BAAT | 11344576, 6631218
Transport of Bile Acid, Glycoursodeoxycholate, Active Transport | ATP [cytosol] + glycoursodeoxycholate [cytosol] + H2O [cytosol] → ADP [cytosol] + glycoursodeoxycholate [extracellular] + H+ [cytosol] + Pi [cytosol] | several | - | ABCB11 or ABCC3 or ABCC11 | 19498215 Closed in the default model.
Glycoursodeoxycholic acid sulfotransferase | glycoursodeoxycholate + PAPS → H+ + PAP + Glycoursodeoxycholic acid 3-sulfate | cytosol | 2.8.2.14 | SULT2A1 | 16949895, 19131563, 25210150 Closed in the default model.
MAR10108 | glycine + hyocholoyl-CoA → CoA + H+ + glycohyocholic acid | cytosol | - | - | 12810727, 6884990 Closed in the default model.
MAR10114 | glycine + dehydrocholoyl-CoA → CoA + H+ + glycodehydrocholic acid | cytosol | - | - | 12810727, 6884990 Closed in the default model.
MAR10131 | glycine + ursodeoxycholoyl-CoA → CoA + glycoursodeoxycholate | cytosol | - | - | - Closed in the default model.
3-dehydro-lithocholic acid formation | H+ + lithocholate + NADPH + O2 → 2 H2O + NADP+ + 3-dehydro-Lithocholate | cytosol | 1.14.13.97 | CYP3A4 | 15708356, 17263554 Closed in the default model.
UDP-Glucuronosyltransferase (UGT) cytosolic (lithocholic acid) | lithocholate + UDP-glucuronate → UDP + Lithocholic acid-24glucuronide, CDCA-24G | cytosol | 2.4.1.17 | UGT2A3 or UGT2B7 or UGT2A1 or UGT1A3 | 17058234, 23756265, 25210150 Closed in the default model.
UDP-Glucuronosyltransferase (UGT) cytosolic (lithocholic acid) | lithocholate + UDP-glucuronate → UDP + Lithocholic acid-3glucuronide, CDCA-3G | cytosol | 2.4.1.17 | UGT2A3 or UGT2B7 or UGT2A1 | 17058234, 23756265, 25210150, 16749861, 10529008, 21995321 Closed in the default model.
Lithocholic acid sulfotransferase | lithocholate + PAPS → H+ + PAP + Lithocholic acid 3-sulfate | cytosol | 2.8.2.14 | SULT2A1 | 16949895, 19131563, 25210150 Closed in the default model.
Formation of Tauroursodeoxycholate | taurine + Ursodeoxycholyl Coenzyme A → CoA + tauroursodeoxycholate | cytosol | - | BAAT | 11344576, 6631218
Transport of Bile Acid, Tauroursodeoxycholate, Active Transport | ATP [cytosol] + H2O [cytosol] + tauroursodeoxycholate [cytosol] → ADP [cytosol] + H+ [cytosol] + Pi [cytosol] + tauroursodeoxycholate [extracellular] | several | - | ABCB11 or ABCC3 or ABCC11 | 19498215 Closed in the default model.
Tauroursodeoxycholic acid sulfotransferase | PAPS + tauroursodeoxycholate → H+ + PAP + Tauroursodeoxycholic acid 3-sulfate | cytosol | 2.8.2.14 | SULT2A1 | 16949895, 19131563, 25210150 Closed in the default model.
MAR10099 | taurine + omega-muricholoyl-CoA → CoA + H+ + tauro-omega-muricholic acid | cytosol | - | - | 12810727, 6884990 Closed in the default model.
MAR10107 | taurine + hyocholoyl-CoA → CoA + H+ + taurohyocholic acid | cytosol | - | - | 12810727, 6884990 Closed in the default model.
MAR10113 | taurine + dehydrocholoyl-CoA → CoA + H+ + taurodehydrocholic acid | cytosol | - | - | 12810727, 6884990 Closed in the default model.
MAR10130 | taurine + ursodeoxycholoyl-CoA → CoA + tauroursodeoxycholate | cytosol | - | - | - Closed in the default model.
3-dehydrocholic acid formation | cholate + H+ + NADPH + O2 → 2 H2O + NADP+ + 3-Dehydrocholic acid; 3oxo-7alpha,12alpha-Dihydroxy-5beta-cholan-24-oic acid | cytosol | 1.14.13.97 | CYP3A4 | 15708356, 17263554 Closed in the default model.
UDP-Glucuronosyltransferase (UGT) cytosolic (cholic acid) | cholate + UDP-glucuronate → UDP + Cholic acid-24glucuronide, CA-24G | cytosol | 2.4.1.17 | UGT2A1 | 10529008, 8244999, 21995321, 23756265 Closed in the default model.
Cholic acid sulfotransferase | cholate + PAPS → H+ + PAP + Cholic acid 3-sulfate | cytosol | 2.8.2.14 | SULT2A1 | 16949895, 19131563, 25210150 Closed in the default model.
MAR01673 | 7alpha-hydroxycholest-4-en-3-one + H+ + NADPH → 7alpha-hydroxy-5beta-cholestan-3-one + NADP+ | cytosol | 1.3.1.3, 1.3.99.6 | AKR1D1 | 7508385 Closed in the default model.
MAR01676 | 7alpha-hydroxy-5beta-cholestan-3-one + H+ + NADPH → 5beta-cholestane-3alpha,7alpha-diol + NADP+ | cytosol | 1.1.1.213, 1.1.1.50 | AKR1C2 or AKR1C1 or AKR1C3 or AKR1C4 | 1554355, 1591235, 3459552 Closed in the default model.
MAR01681 | 5beta-cholestane-3alpha,7alpha-diol + H+ + NADPH + O2 → 5beta-cholestane-3alpha,7alpha,26-triol + H2O + NADP+ | cytosol | 1.14.13.15 | CYP27A1 | 1708392, 2019602, 9660774 Closed in the default model.
RE1826C | 5beta-cholestane-3alpha,7alpha-diol + H+ + NADPH + O2 → H2O + NADP+ + 5beta-cholestane-3alpha,7alpha,27-triol | cytosol | 1.1.1.1 | - | 11454857 Closed in the default model.
RE1804C | NAD+ + 5beta-cholestane-3alpha,7alpha,27-triol → 3alpha,7alpha-dihydroxy-5beta-cholestan-26-al + H+ + NADH | cytosol | 1.5.3.11 | - | 9660774 Closed in the default model.
MAR01684 | 3alpha,7alpha-dihydroxy-5beta-cholestan-26-al + H+ + NADH → 5beta-cholestane-3alpha,7alpha,26-triol + NAD+ | cytosol | 1.1.1.1 | ADHFE1 or ADH6 or ADH1A or ADH7 or ADH1B or ADH5 or ADH4 or ADH1C | 5487878, 6338006, 6379302 Closed in the default model.
MAR01692 | 3alpha,7alpha-dihydroxy-5beta-cholestan-26-al + H2O + NAD+ → 3alpha,7alpha-dihydroxy-5beta-cholestanate + 2 H+ + NADH | cytosol | 1.2.1.3 | ALDH3A2 or ALDH2 or ALDH1B1 or ALDH9A1 or ALDH7A1 | 11182138, 8155713, 9538213 Closed in the default model.
MAR01697 | 3alpha,7alpha-dihydroxy-5beta-cholestanate + ATP + CoA → 25(R)DHCA-CoA + AMP + PPi | cytosol | 6.2.1.28, 6.2.1.7 | SLC27A5 or SLC27A2 | 10479480, 10749848, 11980911
Propionyl Coenzyme A C2-Trimethyltridecanoyltransferase | 25(R)DHCA-CoA + CoA + O2 → chenodeoxycholoyl-CoA + H2O + propanoyl-CoA | cytosol | 2.3.1.154 | - | 10706581 Closed in the default model.
MAR01718 | chenodeoxycholoyl-CoA + H2O → chenodiol + CoA + H+ | cytosol | 3.1.2.2 | ACOT7 or ACOT2 or BAAT or ACOT4 or ACOT1 or ACOT6 | 11673457, 11454857, 10944470, 10817395 Closed in the default model.
MAR01726 | AMP + chenodeoxycholoyl-CoA + PPi ⇌ ATP + chenodiol + CoA | cytosol | 6.2.1.7 | SLC27A5 or SLC27A2 | 10749848, 10884298, 15026425, 438652, 6173037
MAR01729 | chenodiol + PAPS → H+ + PAP + sulfochenodeoxycholate | cytosol | 2.8.2.14 | SULT2A1 | -
MAR01730 | H2O + sulfochenodeoxycholate → chenodiol + H+ + sulfate | cytosol | 3.1.6.2 | STS | 1606923, 10049998 Closed in the default model.
RE1807C | 3alpha,7alpha-dihydroxy-5beta-cholestan-26-al + H2O + NADP+ → 3alpha,7alpha-dihydroxy-5beta-cholestanate + 2 H+ + NADPH | cytosol | 5.3.3.8 | - | 9660774 Closed in the default model.
MAR01678 | 7alpha-hydroxy-5beta-cholestan-3-one + H+ + NADH → 5beta-cholestane-3alpha,7alpha-diol + NAD+ | cytosol | 1.1.1.50 | AKR1C4 | 1554355, 1591235, 3459552 Closed in the default model.
MAR01682 | 5beta-cholestane-3alpha,7alpha-diol + H+ + NADPH + O2 → 5beta-cholestane-3alpha,7alpha,26-triol + H2O + NADP+ | mitochondria | 1.14.13.15 | CYP27A1 | 1708392, 2019602, 9660774 Closed in the default model.

Subsystem: Bile acid biosynthesis